Murein Biosynthesis in Achromobacter xylosoxidans
Subsystem of Achromobacter xylosoxidans GCA_900475575.1 (cristalzucsd/Achromobacter_xylosoxidans), a genome-scale metabolic model of Achromobacter xylosoxidans. It holds 14 reactions and 11 genes.
The model file names no subsystems; reactions are grouped by the subsystem or pathway that their identifiers have in BiGG, VMH, KEGG or MetaCyc, so a group may be only a fragment of its pathway.

- H2O + Two disacharide linked murein units, pentapeptide corsslinked tripeptide (A2pm->A2pm) (middle of chain) → D-Alanyl-D-alanine + Two disacharide linked murein units, tripeptide crosslinked tripeptide (A2pm->A2pm) (middle of chain) in the periplasm. Murein L,D-carboxypeptidase (murein5px3p) (periplasm) (EC 3.4.17.13), encoded by G_SQG74120__46__1 [SQG74120.1] or G_SQG72158__46__1 [SQG72158.1].
- 2 Undecaprenyl-diphospho-N-acetylmuramoyl-(N-acetylglucosamine)-L-ala-D-glu-meso-2,6-diaminopimeloyl-D-ala-D-ala [cytoplasm] → 2 H+ [cytoplasm] + Two linked disacharide pentapeptide murein units (uncrosslinked, middle of chain) [periplasm] + 2 Undecaprenyl diphosphate [cytoplasm]. Murein polymerizing transglycosylase, encoded by (G_SQG70387__46__1 [SQG70387.1] and G_SQG70210__46__1 [SQG70210.1]) or (G_SQG71676__46__1 [SQG71676.1] and G_SQG70387__46__1 [SQG70387.1]) or (G_SQG75833__46__1 [SQG75833.1] and G_SQG70387__46__1 [SQG70387.1]) or (G_SQG78173__46__1 [SQG78173.1] and G_SQG70387__46__1 [SQG70387.1]).
- Two linked disacharide pentapeptide murein units (uncrosslinked, middle of chain) + H2O → Two linked disacharide pentapeptide and tetrapeptide murein units (uncrosslinked, middle of chain) + D-Alanine in the periplasm. Murein D,D-carboxypeptidase (murein5p5p) (periplasm) (EC 3.4.16.4), encoded by G_SQG76789__46__1 [SQG76789.1] or G_SQG77071__46__1 [SQG77071.1] or G_SQG77071__46__1 [SQG77071.1] or G_SQG77993__46__1 [SQG77993.1].
- H2O + Two linked disacharide pentapeptide and tetrapeptide murein units (uncrosslinked, middle of chain) → Two linked disacharide tetrapeptide murein units (uncrosslinked, middle of chain) + D-Alanine in the periplasm. Murein D,D-carboxypeptidase (murein5p4p) (periplasm) (EC 3.4.16.4), encoded by G_SQG76789__46__1 [SQG76789.1] or G_SQG77071__46__1 [SQG77071.1] or G_SQG77071__46__1 [SQG77071.1] or G_SQG77993__46__1 [SQG77993.1].
- H2O + Two linked disacharide tetrapeptide murein units (uncrosslinked, middle of chain) → D-Alanine + Two linked disacharide tetrapeptide and tripeptide murein units (uncrosslinked, middle of chain) in the periplasm. Murein L,D-carboxypeptidase (murein4p4p) (periplasm) (EC 3.4.17.13), encoded by G_SQG74120__46__1 [SQG74120.1] or G_SQG72158__46__1 [SQG72158.1].
- H2O + Two linked disacharide tetrapeptide and tripeptide murein units (uncrosslinked, middle of chain) → Two linked disacharide tripeptide murein units (uncrosslinked, middle of chain) + D-Alanine in the periplasm. Murein L,D-carboxypeptidase (murein4p3p) (periplasm) (EC 3.4.17.13), encoded by G_SQG74120__46__1 [SQG74120.1] or G_SQG72158__46__1 [SQG72158.1].
- Two linked disacharide pentapeptide murein units (uncrosslinked, middle of chain) + H2O → D-Alanyl-D-alanine + Two linked disacharide pentapeptide and tripeptide murein units (uncrosslinked, middle of chain) in the periplasm. Murein L,D-carboxypeptidase (murein5p5p) (periplasm) (EC 3.4.17.13), encoded by G_SQG74120__46__1 [SQG74120.1] or G_SQG72158__46__1 [SQG72158.1].
- H2O + Two linked disacharide pentapeptide and tripeptide murein units (uncrosslinked, middle of chain) → D-Alanine + Two linked disacharide tetrapeptide and tripeptide murein units (uncrosslinked, middle of chain) in the periplasm. Murein D,D-carboxypeptidase (murein5p3p) (periplasm) (EC 3.4.16.4), encoded by G_SQG76789__46__1 [SQG76789.1] or G_SQG77071__46__1 [SQG77071.1] or G_SQG77071__46__1 [SQG77071.1] or G_SQG77993__46__1 [SQG77993.1].
- Two linked disacharide pentapeptide murein units (uncrosslinked, middle of chain) → Two disacharide linked murein units, pentapeptide crosslinked tetrapeptide (A2pm->D-ala) (middle of chain) + D-Alanine in the periplasm. Murein crosslinking transpeptidase 1A:(A2pm->D-ala) (periplasm), encoded by (G_SQG77993__46__1 [SQG77993.1] and G_SQG70383__46__1 [SQG70383.1] and G_SQG71676__46__1 [SQG71676.1]) or (G_SQG77993__46__1 [SQG77993.1] and G_SQG70383__46__1 [SQG70383.1] and G_SQG78173__46__1 [SQG78173.1]).
- H2O + Two disacharide linked murein units, pentapeptide crosslinked tetrapeptide (A2pm->D-ala) (middle of chain) → Two disacharide linked murein units, tetrapeptide corsslinked tetrapeptide (A2pm->D-ala) (middle of chain) + D-Alanine in the periplasm. Murein D,D-carboxypeptidase (murein5px4p) (periplasm) (EC 3.4.16.4), encoded by G_SQG76789__46__1 [SQG76789.1] or G_SQG77071__46__1 [SQG77071.1] or G_SQG76789__46__1 [SQG76789.1] or G_SQG76789__46__1 [SQG76789.1].
- H2O + Two disacharide linked murein units, pentapeptide crosslinked tetrapeptide (A2pm->D-ala) (middle of chain) → Two disacharide linked murein units, tripeptide crosslinked tetrapeptide (A2pm->D-ala) (middle of chain) + D-Alanyl-D-alanine in the periplasm. Murein L,D-carboxypeptidase (murein5px4p) (periplasm) (EC 3.4.17.13), encoded by G_SQG74120__46__1 [SQG74120.1] or G_SQG72158__46__1 [SQG72158.1].
- Two linked disacharide pentapeptide murein units (uncrosslinked, middle of chain) [periplasm] + Undecaprenyl-diphospho-N-acetylmuramoyl-(N-acetylglucosamine)-L-ala-D-glu-meso-2,6-diaminopimeloyl-D-ala-D-ala [cytoplasm] → H+ [cytoplasm] + Undecaprenyl diphosphate [cytoplasm] + Three linked disacharide pentapeptide murein units (uncrosslinked, middle of chain) [periplasm]. Murein polymerizing transglycosylase 2 (three linked units), encoded by (G_SQG70387__46__1 [SQG70387.1] and G_SQG70210__46__1 [SQG70210.1]) or (G_SQG71676__46__1 [SQG71676.1] and G_SQG70387__46__1 [SQG70387.1]) or (G_SQG75833__46__1 [SQG75833.1] and G_SQG70387__46__1 [SQG70387.1]) or (G_SQG78173__46__1 [SQG78173.1] and G_SQG70387__46__1 [SQG70387.1]).
- Three linked disacharide pentapeptide murein units (uncrosslinked, middle of chain) → Three disacharide linked murein units (pentapeptide crosslinked tetrapeptide (A2pm->D-ala) tetrapeptide corsslinked tetrapeptide (A2pm->D-ala)) (middle of chain) + 2 D-Alanine in the periplasm. Murein crosslinking transpeptidase 1A:(A2pm->D-ala) (periplasm), encoded by (G_SQG77993__46__1 [SQG77993.1] and G_SQG70383__46__1 [SQG70383.1] and G_SQG71676__46__1 [SQG71676.1]) or (G_SQG77993__46__1 [SQG77993.1] and G_SQG70383__46__1 [SQG70383.1] and G_SQG78173__46__1 [SQG78173.1]).
- H2O + Three disacharide linked murein units (pentapeptide crosslinked tetrapeptide (A2pm->D-ala) tetrapeptide corsslinked tetrapeptide (A2pm->D-ala)) (middle of chain) → D-Alanine + Three disacharide linked murein units (tetrapeptide crosslinked tetrapeptide (A2pm->D-ala) & tetrapeptide corsslinked tetrapeptide (A2pm->D-ala)) (middle of chain) in the periplasm. Murein D,D-carboxypeptidase (murein5px4px4p) (periplasm) (EC 3.4.16.4), encoded by G_SQG76789__46__1 [SQG76789.1] or G_SQG77071__46__1 [SQG77071.1] or G_SQG77071__46__1 [SQG77071.1] or G_SQG77993__46__1 [SQG77993.1].